SRR9220573.asm1 (Gibbons-Lab/2021_microbiome_course_data): genome-scale metabolic model of an organism or community that the file does not name
File SRR9220573.asm1.xml.gz in the GitHub repository Gibbons-Lab/2021_microbiome_course_data.
Description: This model was built with CarveMe version 1.5.1

The model has 3956 reactions, 2179 metabolites and 1624 genes. Metabolites by compartment: cytosol 1259, periplasm 469, extracellular space 451.
The model file names no subsystems; reactions are grouped by the subsystem or pathway that their identifiers have in BiGG, VMH, KEGG or MetaCyc, so a group may be only a fragment of its pathway.

Subsystems (reactions, genes):
- Exchange and demand reactions: 447, 0
- Transport, Inner Membrane: 401, 336
- Transport, Outer Membrane Porin: 284, 11
- Transport: 235, 278
- Alternate Carbon Metabolism: 203, 228
- Cofactor and Prosthetic Group Biosynthesis: 163, 192
- Glycerophospholipid metabolism: 161, 28
- Nucleotide Salvage Pathway: 145, 115
- Fatty Acid Metabolism: 141, 14
- Inorganic Ion Transport and Metabolism: 110, 114
- Transport, Outer Membrane: 84, 25
- PHAs Metabolism: 73, 4
- Transport, extracellular: 61, 79
- Oxidative Phosphorylation: 61, 110
- Reactions with no subsystem: 57, 56
- Arginine and proline metabolism: 57, 55
- Membrane Lipid Metabolism: 57, 24
- Cell Envelope Biosynthesis: 53, 41
- Amino Acid Metabolism: 49, 20
- Nucleotide Metabolism: 47, 18
- Murein Recycling: 39, 46
- Methionine Metabolism: 33, 28
- Glycolysis / Gluconeogenesis: 32, 60
- Purine and Pyrimidine Biosynthesis: 31, 38
- Nitrogen metabolism: 26, 34
- Tyrosine, Tryptophan, and Phenylalanine Metabolism: 26, 39
- Pyruvate metabolism: 24, 45
- Valine, leucine, and isoleucine metabolism: 22, 32
- Transport, ABC system: 22, 27
- Cofactor and Prosthetic Group Metabolism: 22, 28
- Cysteine Metabolism: 20, 38
- Lysine metabolism: 19, 15
- Histidine metabolism: 19, 17
- Citric Acid Cycle: 19, 38
- Transport, solvent extrusion: 19, 11
- Threonine and Lysine Metabolism: 18, 30
- Glycine and Serine Metabolism: 17, 31
- Folate Metabolism: 17, 23
- Carbohydrates and related molecules: 17, 13
- Pentose phosphate pathway: 15, 28
- Amino acids and related molecules: 15, 15
- Murein Biosynthesis: 15, 19
- Alternate Carbon and Nitrogen source, Dipeptide Metabolism: 14, 2
- Starch and sucrose metabolism: 14, 14
- Butanoate metabolism: 14, 24
- ATP-driven transport: 13, 17
- Valine, leucine and isoleucine degradation: 12, 16
- Aromatic Compounds Degradation, B Ketoadipate pathway: 11, 15
- Carbohydrate Metabolism: 11, 9
- Purine metabolism: 11, 9
- Xenobiotic tolerance: 11, 6
- Energy Production and Conversion: 10, 8
- Alanine and Aspartate Metabolism: 10, 20
- Alternate Carbon and Nitrogen source, Amines and Polyamines Metabolism: 10, 9
- Pyrimidine metabolism: 10, 9
- Alternate Carbon and Nitrogen source, D Amino acids Metabolism: 9, 3
- Aromatic Compounds Degradation, Toluene Pathway: 9, 1
- Glutamate metabolism: 9, 19
- 4 hydroxyphenylacetate catabolism: 8, 3
- Vitamins and Cofactor Biosynthesis: 8, 6
- Lipid Metabolism: 8, 7
- Phenylalanine, tyrosine and tryptophan biosynthesis: 8, 7
- Glycine, serine and threonine metabolism: 8, 16
- Phosphate and sulfur: 8, 3
- Anaplerotic Reactions: 8, 12
- Metabolite Repair: 8, 2
- Central Metabolism: 7, 14
- Fructose and mannose metabolism: 7, 13
- Methylglyoxal Metabolism: 7, 16
- Lipids: 7, 11
- Fatty Acid Degradation: 7, 9
- Nucleotides: 7, 7
- Aromatic Compound degradation: 7, 6
- Secondary transporters: 7, 11
- Terpenoid backbone biosynthesis: 7, 5
- Fatty acid activation: 7, 6
- Iron uptake and metabolism: 7, 10
- Glyoxylate Metabolism: 6, 9
- Heavy Metal Tolerance: 6, 3
- NAD Metabolism: 6, 6
- Polyprenyl Metabolism: 6, 4
- Aromatic Acid Breakdown: 5, 8
- Nucleotides and nucleic acids: 5, 4
- Redox Metabolism: 5, 9
- Sulfur metabolism: 5, 6
- Pyrimidine catabolism: 5, 4
- PEP-dependent transporter: 5, 14
- Energy Metabolism: 5, 13
- Membrane bioenergetics: 5, 16
- Glyoxylate and dicarboxylate metabolism: 5, 8
- Folate biosynthesis: 5, 6
- Glycolysis: 4, 3
- Propanoate metabolism: 4, 5
- Selenoamino acid metabolism: 4, 7
- TCA cycle: 4, 6
- Glycerolipid metabolism: 4, 16
- Fatty acid synthesis: 4, 8
- Xylan Metabolism: 4, 1
- penicillin breakdown: 3, 4
- Riboflavin metabolism: 3, 7
- Phosphonate and phosphinate metabolism: 3, 1
- Purine metabolism (De novo): 3, 4
- Tryptophan metabolism: 3, 10
- Vitamin B12 and protoheme metabolism: 3, 2
- Nicotinate and nicotinamide metabolism: 3, 2
- Cell Envelope Biosynthesis, Cellulose Metabolism: 3, 5
- Transport of unknown mechanism: 3, 1
- Lysine degradation: 3, 4
- Galactose metabolism: 3, 2
- One carbon pool by folate: 3, 6
- Oxidoreduction of electron transfer metabolites: 3, 5
- Alternate Carbon source: 3, 4
- Glutathione metabolism: 3, 4
- Respiratory chain: 3, 10
- Inorganic polyphosphates metabolism: 3, 2
- Channel-type facilitator: 3, 11
- Cell Wall/Membrane/Envelope Metabolism: 3, 3
- 1 2 Propanediol Catabolism: 2, 7
- Alternate Carbon: 2, 2
- Pantothenate and CoA biosynthesis: 2, 2
- Ubiquinone and other terpenoid-quinone biosynthesis: 2, 2
- Benzoate degradation: 2, 3
- Lysine biosynthesis: 2, 2
- Thiamine metabolism: 2, 2
- Coenzymes and prosthetic groups: 2, 2
- Stickland Reaction: 2, 2
- beta-Alanine metabolism: 2, 2
- Alternate Carbon and Nitrogen source, Ectoine Metabolism: 2, 2
- ROS Detoxification: 2, 5
- Glycerolipid Synthesis: 2, 2
- Other Amino Acid Metabolism: 2, 3
- Sulfite metabolism: 2, 4
- Glucan Metabolism: 2, 1
- Tyrosine metabolism: 2, 1
- Nitrite metabolism: 2, 2
- Biomass and maintenance functions: 2, 2
- Gluconeogenesis: 2, 3
- Phenylalanine metabolism: 2, 1
- Aromatic Compounds Degradation, Phenylacetyl CoA Catabolom: 2, 1
- Vitamin B6 metabolism: 2, 3
- Aminosugar metabolism: 2, 4
- Alanine, aspartate and glutamate metabolism: 1, 1
- Complex Alcohol Metabolism: 1, 1
- Urea cycle and metabolism of amino groups: 1, 4
- Cofactor and Prosthetic Group Biosynthesis, Thiamine Metabolism: 1, 0
- PHB byosynthesis: 1, 2
- Aminosugars metabolism: 1, 1
- Amino acid metabolism: Valine, Leucine and Isoleucine biosynthesis: 1, 4
- Alternate Carbon, Butanediol Metabolism: 1, 2
- Vitamins & Cofactor Biosynthesis: 1, 1
- IMP Biosynthesis: 1, 2
- Ubiquinone Biosynthesis: 1, 1
- Cofactor and Prosthetic Group Biosynthesis, Pantothenate and CoA Biosynthesis: 1, 1
- Urea cycle/amino group metabolism: 1, 1
- ARG transport: 1, 2
- Other function: 1, 1
- Carbon metabolism: 1, 1
- UTP/CTP de novo Synthesis: 1, 1
- Alternate Carbon, Ascorbate and Aldarate Metabolism: 1, 1
- Methionine Salvage: 1, 0
- Methane metabolism: 1, 10
- Photosynthesis: 1, 2
- Cholesterol metabolism: 1, 3
- Putative Transporters: 1, 1
- Calvin cycle/Pentose phosphate pathway: 1, 1
- Hydrogen production: 1, 1
- Phenylacetyl-CoA pathway: 1, 1
- Teichoic acid biosynthesis: 1, 1
- Citrate cycle (TCA cycle): 1, 1
- ICIT transport: 1, 1
- Fatty acid elongation: 1, 7
- Laminarine Metabolism: 1, 1
- Cofactor and Prosthetic Group Biosynthesis, Terpenoid backbone biosynthesis: 1, 1
- Cysteine and methionine metabolism: 1, 1
- Inositol phosphate metabolism: 1, 1
- Inositol Metabolism: 1, 1
- Cofactor biosynthesis: Folate biosynthesis: 1, 2
- Other: 1, 0
- NO3 transport: 1, 1
- D-Arginine and D-ornithine metabolism: 1, 1
- Porphyrin and chlorophyll metabolism: 1, 1
- Pyruvate metabolism/TCA Reactions: 1, 1
- Glyoxylate Biosynthesis: 1, 0
- Aromatic Compounds Degradation, Homogentisate pathway: 1, 0
- Phosphonate and phosphate metabolism: 1, 2
- CoA Biosynthesis: 1, 1
- Amino acid metabolism: Proline and Arginine metabolism: 1, 0
- Translation: 1, 2
- Raffinose Metabolism: 1, 0
- Pentose and glucuronate interconversions: 1, 1
- superoxide radicals degradation: 1, 1
- FUM transport: 1, 1
- Sulfur Cysteine and methionine metabolism: 1, 1
- Amino sugar and nucleotide sugar metabolism: 1, 1
- UREA CYCLE: 1, 7

Biomass reaction Biomass reaction: 0.000223 10-Formyltetrahydrofolate + 0.513689 L-Alanine + 0.000223 S-Adenosyl-L-methionine + 0.295792 L-Arginine + 0.241055 L-Asparagine + 0.241055 L-Aspartate + 54.1248 ATP + 0.005205 Calcium + 0.005205 Chloride + 0.000576 Coenzyme A + 0.0001 Co2+ + 0.133508 CTP + 0.000709 Copper + 0.09158 L-Cysteine + 0.026166 DATP + 0.027017 DCTP + 0.027017 DGTP + 0.026166 DTTP + 0.000223 Flavin adenine dinucleotide oxidized + 0.006715 Fe2+ + 0.007808 Iron (Fe3+) + 0.26316 L-Glutamine + 0.26316 L-Glutamate + 0.612638 Glycine + 0.215096 GTP + 48.6015 H2O + 0.094738 L-Histidine + 0.290529 L-Isoleucine + 0.195193 Potassium + 0.450531 L-Leucine + 0.343161 L-Lysine + 0.153686 L-Methionine + 0.008675 Magnesium + 0.000223 5,10-Methylenetetrahydrofolate + 0.000691 Manganese + 0.0001 Menaquinol 8 + 0.001831 Nicotinamide adenine dinucleotide + 0.000447 Nicotinamide adenine dinucleotide phosphate + 0.185265 L-Phenylalanine + 0.221055 L-Proline + 0.000223 Pyridoxal 5'-phosphate + 0.000223 Riboflavin C17H20N4O6 + 0.215792 L-Serine + 0.004338 Sulfate + 0.000223 5,6,7,8-Tetrahydrofolate + 0.000223 Thiamine diphosphate + 0.253687 L-Threonine + 0.056843 L-Tryptophan + 0.137896 L-Tyrosine + 0.1 Undecaprenyl-diphospho-N-acetylmuramoyl-(N-acetylglucosamine)-L-ala-D-glu-meso-2,6-diaminopimeloyl-D-ala-D-ala + 0.144104 UTP + 0.423162 L-Valine + 0.000341 Zinc => 53.95 ADP + 53.95 H+ + 53.9457 Phosphate + 0.773903 Diphosphate